AGORA2 Actinomyces turicensis ACS 279 V Col4: Glycine, serine, alanine, and threonine metabolism
Organism: Actinomyces turicensis ACS 279 V Col4
14 reactions and 15 genes.

1. aspartate kinase, irreversible (ASPKi)
   L-aspartate + ATP → 4-Phospho-L-aspartate + ADP  (cytosol)
   Genes: 883077.3.180.peg

2. aspartate-semialdehyde dehydrogenase (ASAD), EC 1.2.1.11
   L-Aspartate 4-semialdehyde + Nicotinamide adenine dinucleotide phosphate + hydrogenphosphate ⇌ 4-Phospho-L-aspartate + proton + Nicotinamide adenine dinucleotide phosphate - reduced  (cytosol)
   Genes: 883077.3.179_2.peg

3. choline dehydrogenase (CHOLD), EC 1.1.1.-, 1.1.1.1
   Choline + Nicotinamide adenine dinucleotide → betaine aldehyde + proton + Nicotinamide adenine dinucleotide - reduced  (cytosol)
   Genes: g.28017.CDS.1054 or g.28017.CDS.1460

4. glycine-cleavage complex (GCCc), EC 1.8.1.4
   Dihydrolipolprotein + Nicotinamide adenine dinucleotide → proton + Lipoylprotein + Nicotinamide adenine dinucleotide - reduced  (cytosol)
   Genes: g.28017.CDS.213

5. homoserine dehydrogenase (NADH) (HSDx), EC 1.1.1.3
   L-homoserine + Nicotinamide adenine dinucleotide ⇌ L-Aspartate 4-semialdehyde + proton + Nicotinamide adenine dinucleotide - reduced  (cytosol)
   Genes: 883077.3.1075.peg

6. homoserine dehydrogenase (NADPH) (HSDy), EC 1.1.1.3
   L-homoserine + Nicotinamide adenine dinucleotide phosphate ⇌ L-Aspartate 4-semialdehyde + proton + Nicotinamide adenine dinucleotide phosphate - reduced  (cytosol)
   Genes: 883077.3.1075.peg

7. homoserine kinase (HSK), EC 2.7.1.39
   ATP + L-homoserine → ADP + proton + O-phosphonato-L-homoserine(2-)  (cytosol)
   Genes: 883077.3.1074_6.peg

8. Threonine Synthase (THRS), EC 4.2.3.1
   Water + O-phosphonato-L-homoserine(2-) → hydrogenphosphate + L-threonine  (cytosol)
   Genes: 883077.3.528.peg

9. Threonine aldolase (THRAi)
   L-threonine → Acetaldehyde + Glycine  (cytosol)
   Genes: 883077.3.964.peg

10. Glycine Hydroxymethyltransferase, Reversible (GHMT2r), EC 2.1.2.1
   L-serine + 5,6,7,8-Tetrahydrofolate ⇌ Glycine + Water + 5,10-Methylenetetrahydrofolate  (cytosol)
   Genes: 883077.3.1219.peg

11. L-Threonine Deaminase (THRD_L), EC 4.3.1.19
   L-threonine → 2-Oxobutanoate + Ammonium  (cytosol)
   Genes: 883077.3.1026_1.peg

12. 3-Phospho-D-glycerateNAD+ 2-oxidoreductase (PGCDr), EC 1.1.1.95
   3-Phospho-D-glycerate + Nicotinamide adenine dinucleotide ⇌ 3-phosphonatooxypyruvate(3-) + proton + Nicotinamide adenine dinucleotide - reduced  (cytosol)
   Genes: 883077.3.1511.peg

13. Phosphoserine Transaminase (PSERT), EC 2.6.1.52
   3-phosphonatooxypyruvate(3-) + L-glutamate → 2-Oxoglutarate + O-Phospho-L-serine  (cytosol)
   Genes: 883077.3.644_2.peg

14. Phosphoserine Phosphatase (L-Serine) (PSP_L), EC 3.1.3.3
   Water + O-Phospho-L-serine → hydrogenphosphate + L-serine  (cytosol)
   Genes: 883077.3.232_4.peg or 883077.3.922_4.peg

Genes: 883077.3.179_2.peg, 883077.3.180.peg, g.28017.CDS.1054, g.28017.CDS.1460, g.28017.CDS.213, 883077.3.1219.peg, 883077.3.1075.peg, 883077.3.1074_6.peg, 883077.3.1511.peg, 883077.3.644_2.peg, 883077.3.232_4.peg, 883077.3.922_4.peg, 883077.3.964.peg, 883077.3.1026_1.peg, 883077.3.528.peg